761_or_mb1_mdr_rdr_dp_mb2_lib_bz_fix (JorgeAEP/JorgeEspejel_MasterThesis): Glycine and Serine Metabolism
Organism: an organism or community that the file does not name
11 reactions and 18 genes.
The model file names no subsystems; reactions are grouped by the subsystem or pathway that their identifiers have in BiGG, VMH, KEGG or MetaCyc, so a group may be only a fragment of its pathway.

1. Alanine glyoxylate aminotransferase  irreversible, EC 2.6.1.44
   L-Alanine + Glyoxylate ⇌ Glycine + Pyruvate  (cytosol)
   Genes: CMKDEE_01070

2. Glycine hydroxymethyltransferase, reversible, EC 2.1.2.1
   L-Serine + 5,6,7,8-Tetrahydrofolate ⇌ Glycine + H2O + 5,10-Methylenetetrahydrofolate  (cytosol)
   Genes: CMKDEE_00703

3. D-serine dehydrogenase
   NADP+ + D-Serine ⇌ 2-Aminomalonate semialdehyde + H+ + NADPH  (cytosol)
   Genes: CMKDEE_00702

4. L-serine dehydrogenase, EC 1.1.1.276
   NADP+ + L-Serine ⇌ 2-Aminomalonate semialdehyde + H+ + NADPH  (cytosol)
   Genes: CMKDEE_00702 or CMKDEE_03198 or CMKDEE_04065

5. Phosphoglycerate dehydrogenase, EC 1.1.1.95
   3-Phospho-D-glycerate + NAD+ → 3-Phosphohydroxypyruvate + H+ + NADH  (cytosol)
   Genes: CMKDEE_00841 or CMKDEE_04724

6. Phosphoserine transaminase, EC 2.6.1.52
   3-Phosphohydroxypyruvate + L-Glutamate → 2-Oxoglutarate + O-Phospho-L-serine  (cytosol)
   Genes: CMKDEE_00723

7. Phosphoserine phosphatase (L-serine), EC 3.1.3.3
   H2O + O-Phospho-L-serine → Phosphate + L-Serine  (cytosol)
   Genes: CMKDEE_00278 or CMKDEE_02375

8. L-serine deaminase, EC 4.3.1.15, 4.3.1.17, 4.3.1.19
   L-Serine → Ammonium + Pyruvate  (cytosol)
   Genes: CMKDEE_01890 or CMKDEE_02718 or CMKDEE_04097

9. Sarcosine oxidase, EC 1.5.3.1
   H2O + O2 + Sarcosine → Formaldehyde + Glycine + Hydrogen peroxide  (cytosol)
   Genes: CMKDEE_02538 or (CMKDEE_00814 and CMKDEE_00815)

10. S-2-hydroxyglutarate oxidase
   (S)-2-Hydroxyglutarate + O2 → 2-Oxoglutarate + Hydrogen peroxide  (cytosol)
   Genes: CMKDEE_03056

11. L-threonine dehydrogenase, EC 1.1.1.103
   NAD+ + L-Threonine → L-2-Amino-3-oxobutanoate + H+ + NADH  (cytosol)
   Genes: CMKDEE_01196

Genes: CMKDEE_01070, CMKDEE_00702, CMKDEE_00703, CMKDEE_03198, CMKDEE_04065, CMKDEE_00841, CMKDEE_04724, CMKDEE_00723, CMKDEE_00278, CMKDEE_02375, CMKDEE_02538, CMKDEE_00814, CMKDEE_00815, CMKDEE_01890, CMKDEE_02718, CMKDEE_04097, CMKDEE_03056, CMKDEE_01196